Leptolyngbya_sp.O-77 (paromita98/RECONSTRUCTION-OF-GENOME-SCALE-METABOLIC-MODEL): pentachlorophenol degradation
Organism: an organism or community that the file does not name
3 reactions and 4 genes.

reaction | equation | compartment | EC | gene rule | PMID
3-oxoadipate:NAD+ oxidoreductase | H+ + NADH + Maleylacetate -> NAD + 3-Oxoadipate | cytosol | 1.3.1.32 | NZ_AP017367_1_1610147_1608759 or NZ_AP017367_1_3377045_3378466 or NZ_AP017367_1_3406301_3404772 or NZ_AP017367_1_834829_833447 | -
3-oxoadipate:NADP+ oxidoreductase | H+ + NADPH + Maleylacetate -> NADP + 3-Oxoadipate | cytosol | 1.3.1.32 | NZ_AP017367_1_1610147_1608759 or NZ_AP017367_1_3377045_3378466 or NZ_AP017367_1_3406301_3404772 or NZ_AP017367_1_834829_833447 | -
maleylacetate reductase | H+ + NADH + 5-Methylmaleylacetate -> NAD + 2-Methyl-3-oxoadipate | cytosol | 1.3.1.32 | NZ_AP017367_1_1610147_1608759 or NZ_AP017367_1_3377045_3378466 or NZ_AP017367_1_3406301_3404772 or NZ_AP017367_1_834829_833447 | -

Genes: NZ_AP017367_1_1610147_1608759, NZ_AP017367_1_3377045_3378466, NZ_AP017367_1_3406301_3404772, NZ_AP017367_1_834829_833447